Lreu_0531 (Lactobacillus_reuteri_MM41A_GEM): Reactions with no subsystem
Organism: Limosilactobacillus reuteri
95 reactions and 53 genes.

1. Aryl alcohol dehydrogenase (AALDH)
   H+ + NADH + Phenylacetaldehyde ⇌ NAD+ + Phenylethyl alcohol  (cytosol)
   Genes: (MBLCLPDI_01648) or (MBLCLPDI_01735)

2. Acetyl diaminopimelate deacetylase (ADPDS)
   N6 Acetyl LL 2 6 diaminoheptanedioate + H2O + H+ → LL-2,6-Diaminoheptanedioate + Acetate  (cytosol)
   Genes: MBLCLPDI_00696

3. Alanyl tRNA synthetase (ALATRS_1)
   L-Alanine + ATP + TRNA(Ala) → L-Alanyl-tRNA(Ala) + AMP + H+ + Diphosphate  (cytosol)
   Genes: MBLCLPDI_00583

4. Arginine deiminase (ARGDI_1)
   L-Arginine + H2O → L-Citrulline + H+ + Ammonia  (cytosol)
   Genes: MBLCLPDI_00494

5. Cyclopropane fatty acid synthase n180 (CFAS180)
   Cis Octadec 2 enoyl acyl carrier protein + S-Adenosyl-L-methionine → S-Adenosyl-L-homocysteine + Cyclopropanoyl octadecanoyl acyl carrier protein + H+  (cytosol)
   Genes: MBLCLPDI_00135

6. 1 Acyl glycerol 3 phosphate acyltransferase lactis specific specific (AGAT_LLA)
   0.03 Cis Hexadec 2 enoyl acyl carrier protein + 0.44 Cis Octadec 2 enoyl acyl carrier protein + 0.005 Cis Tetradec 2 enoyl acyl carrier protein + 0.01 1 Acyl sn glycerol 3 phosphate lactis specific + 0.13 Cyclopropanoyl octadecanoyl acyl carrier protein + 0.295 Hexadecanoyl acyl carrier protein + 0.01 Octadecanoyl acyl carrier protein + 0.09 Tetradecanoyl acyl carrier protein → Acyl carrier Protein + 0.01 Phosphatidic acid Lactis specific  (cytosol)
   Genes: MBLCLPDI_00765

7. Malonyl CoAacyl carrier protein S malonyltransferase (MACPMT)
   Acyl carrier Protein + Malonyl CoA → CoA + Malonyl acyl carrier protein  (cytosol)
   Genes: MBLCLPDI_01085

8. Butyryl acyl carrier proteinmalonyl acyl carrier proteinC acyltransferase decarboxylating (MCMAT2)
   Butyryl acyl carrier protein + H+ + Malonyl acyl carrier protein → 3 Oxohexanoyl acyl carrier protein + Acyl carrier Protein + CO2  (cytosol)
   Genes: MBLCLPDI_01083

9. 3R 3 Hydroxyhexanoyl acyl carrier proteinNADP oxidoreductase (HHYR2)
   3 Oxohexanoyl acyl carrier protein + H+ + NADPH → 3 Hydroxyhexanoyl acp + NADP+  (cytosol)
   Genes: MBLCLPDI_01084

10. 3R 3 Hydroxybutanoyl acyl carrier protein hydro lyase (HHYHL2)
   3 Hydroxyhexanoyl acp → Trans Hex 2 enoyl acp + H2O  (cytosol)
   Genes: MBLCLPDI_01089

11. Hexanoyl acyl carrier proteinmalonyl CoA C acyltransferase (HEMAT2)
   Trans Hex 2 enoyl acp + H+ + NADH → Hexanoyl acyl carrier protein + NAD+  (cytosol)
   Genes: MBLCLPDI_01077

12. Hexanoyl acyl carrier proteinmalonyl acyl carrier protein C acyltransferase (MCMAT3)
   H+ + Hexanoyl acyl carrier protein + Malonyl acyl carrier protein → 3 Oxooctanoyl acyl carrier protein + Acyl carrier Protein + CO2  (cytosol)
   Genes: MBLCLPDI_01083

13. 3R 3 Hydroxyoctanoyl acyl carrier proteinNADP oxidoreductase (HOCR3)
   3 Oxooctanoyl acyl carrier protein + H+ + NADPH → 3 Hydroxyoctanoyl acyl carrier protein + NADP+  (cytosol)
   Genes: MBLCLPDI_01084

14. 3R 3 Hydroxybutanoyl acyl carrier protein hydro lyase (HOCHL3)
   3 Hydroxyoctanoyl acyl carrier protein → Trans Oct 2 enoyl acp + H2O  (cytosol)
   Genes: MBLCLPDI_01089

15. Octanoyl acyl carrier proteinmalonyl CoA C acyltransferase (OCMAT3)
   Trans Oct 2 enoyl acp + H+ + NADH → NAD+ + Octanoyl acyl carrier protein  (cytosol)
   Genes: MBLCLPDI_01077

16. Octanoyl acyl carrier proteinmalonyl acyl carrier protein C acyltransferase decarboxylating (MCMAT4)
   H+ + Malonyl acyl carrier protein + Octanoyl acyl carrier protein → 3 Oxodecanoyl acyl carrier protein + Acyl carrier Protein + CO2  (cytosol)
   Genes: MBLCLPDI_01083

17. 3R 3 Hydroxydecanoyl acyl carrier proteinNADP oxidoreductase (HDER4)
   3 Oxodecanoyl acyl carrier protein + H+ + NADPH → 3R 3 Hydroxydecanoyl acyl carrier protein + NADP+  (cytosol)
   Genes: MBLCLPDI_01084

18. 3R 3 Hydroxybutanoyl acyl carrier protein hydro lyase (HDEHL4)
   3R 3 Hydroxydecanoyl acyl carrier protein → Trans Dec 2 enoyl acyl carrier protein + H2O  (cytosol)
   Genes: MBLCLPDI_01089

19. Decanoyl acyl carrier proteinmalonyl CoA C acyltransferase (DEMAT4)
   Trans Dec 2 enoyl acyl carrier protein + H+ + NADH → Decanoyl acyl carrier protein + NAD+  (cytosol)
   Genes: MBLCLPDI_01077

20. Decanoyl acyl carrier proteinmalonyl acyl carrier protein C acyltransferase (MCMAT5)
   Decanoyl acyl carrier protein + H+ + Malonyl acyl carrier protein → 3 Oxododecanoyl acyl carrier protein + Acyl carrier Protein + CO2  (cytosol)
   Genes: MBLCLPDI_01083

21. 3R 3 Hydroxydodecanoyl acyl carrier proteinNADP oxidoreductase (HDDR5)
   3 Oxododecanoyl acyl carrier protein + H+ + NADPH → 3 Hydroxydodecanoyl acyl carrier protein + NADP+  (cytosol)
   Genes: MBLCLPDI_01084

22. 3R 3 Hydroxybutanoyl acyl carrier protein hydro lyase (HDDHL5)
   3 Hydroxydodecanoyl acyl carrier protein → Trans Dodec 2 enoyl acyl carrier protein + H2O  (cytosol)
   Genes: MBLCLPDI_01089

23. Dodecanoyl acyl carrier protein malonyl CoA C acyltransferase (DDMAT5)
   Trans Dodec 2 enoyl acyl carrier protein + H+ + NADH → Dodecanoyl acyl carrier protein + NAD+  (cytosol)
   Genes: MBLCLPDI_01077

24. Dodecanoyl acyl carrier proteinmalonyl acyl carrier protein C acyltransferase (MCMAT6)
   Dodecanoyl acyl carrier protein + H+ + Malonyl acyl carrier protein → 3 Oxotetradecanoyl acyl carrier protein + Acyl carrier Protein + CO2  (cytosol)
   Genes: MBLCLPDI_01083

25. 3R 3 Hydroxytetradecanoyl acyl carrier proteinNADP oxidoreductase (HTDR6)
   3 Oxotetradecanoyl acyl carrier protein + H+ + NADPH → 3R 3 Hydroxytetradecanoyl acyl carrier protein + NADP+  (cytosol)
   Genes: MBLCLPDI_01084

26. 3R 3 Hydroxypalmitoyl acyl carrier protein hydro lyase (HTDHL6)
   3R 3 Hydroxytetradecanoyl acyl carrier protein → Trans Tetradec 2 enoyl acyl carrier protein + H2O  (cytosol)
   Genes: MBLCLPDI_01089

27. Tetradecanoyl acyl carrier proteinmalonyl CoA C acyltransferase (TDMAT6)
   Trans Tetradec 2 enoyl acyl carrier protein + H+ + NADH → NAD+ + Tetradecanoyl acyl carrier protein  (cytosol)
   Genes: MBLCLPDI_01077

28. Tetradecanoyl acyl carrier proteinmalonyl acyl carrier protein C acyltransferase (MCMAT7)
   H+ + Malonyl acyl carrier protein + Tetradecanoyl acyl carrier protein → 3 Oxohexadecanoyl acp + Acyl carrier Protein + CO2  (cytosol)
   Genes: MBLCLPDI_01083

29. 3R 3 Hydroxypalmitoyl acyl carrier proteinNADP oxidoreductase (HHDR7)
   3 Oxohexadecanoyl acp + H+ + NADPH → 3R 3 Hydroxypalmitoyl acyl carrier protein + NADP+  (cytosol)
   Genes: MBLCLPDI_01084

30. 3R 3 Hydroxypalmitoyl acyl carrier protein hydro lyase (HHDHL7)
   3R 3 Hydroxypalmitoyl acyl carrier protein → Trans Hexadec 2 enoyl acyl carrier protein + H2O  (cytosol)
   Genes: MBLCLPDI_01089

31. Hexadecanoyl acyl carrier proteinmalonyl CoA C acyltransferase (HDMAT7)
   Trans Hexadec 2 enoyl acyl carrier protein + H+ + NADH → Hexadecanoyl acyl carrier protein + NAD+  (cytosol)
   Genes: MBLCLPDI_01077

32. Hexadecanoyl acyl carrier proteinmalonyl acyl carrier protein C acyltransferase (MCMAT8)
   H+ + Hexadecanoyl acyl carrier protein + Malonyl acyl carrier protein → 3 Oxooctadecanoyl acp + Acyl carrier Protein + CO2  (cytosol)
   Genes: MBLCLPDI_01083

33. 3R 3 Hydroxyoctadecanoyl acyl carrier proteinNADP oxidoreductase (HODR8)
   3 Oxooctadecanoyl acp + H+ + NADPH → 3R 3 Hydroxyoctadecanoyl acyl carrier protein + NADP+  (cytosol)
   Genes: MBLCLPDI_01084

34. 3R 3 Hydroxyoctadecanoyl acyl carrier protein hydro lyase (HODHL8)
   3R 3 Hydroxyoctadecanoyl acyl carrier protein → Trans Octadec 2 enoyl acyl carrier protein + H2O  (cytosol)
   Genes: MBLCLPDI_01089

35. Octadecanoyl acyl carrier proteinmalonyl CoA C acyltransferase (OCDMAT8)
   Trans Octadec 2 enoyl acyl carrier protein + H+ + NADH → NAD+ + Octadecanoyl acyl carrier protein  (cytosol)
   Genes: MBLCLPDI_01077

36. 1 Acyl glycerol 3 phosphate acyltransferase Lb plantarum specific (AGAT_LPL)
   0.12 Cis Hexadec 2 enoyl acyl carrier protein [cytosol] + 0.32 Cis Octadec 2 enoyl acyl carrier protein [cytosol] + 0.01 1 Acyl sn glycerol 3 phosphate Lb plantarum specific [default] + 0.25 Cyclopropanoyl octadecanoyl acyl carrier protein [cytosol] + 0.26 Hexadecanoyl acyl carrier protein [cytosol] + 0.02 Octadecanoyl acyl carrier protein [cytosol] + 0.03 Tetradecanoyl acyl carrier protein [cytosol] → Acyl carrier Protein [cytosol] + 0.01 phosphatidic acid Lb plantarum specific [default]
   Genes: MBLCLPDI_00765

37. beta ketoacyl ACP synthase III (kaasIII)
   Acetyl-CoA + H+ + Malonyl acyl carrier protein → Acetoacetyl acyl carrier protein + CO2 + CoA  (cytosol)
   Genes: MBLCLPDI_01087

38. 3R 3 Hydroxybutanoyl acyl carrier proteinNADP oxidoreductase (HBUR1)
   Acetoacetyl acyl carrier protein + H+ + NADPH → 3R 3 Hydroxybutanoyl acyl carrier protein + NADP+  (cytosol)
   Genes: MBLCLPDI_01084

39. 3R 3 Hydroxybutanoyl acyl carrier protein hydro lyase (HBUHL1)
   3R 3 Hydroxybutanoyl acyl carrier protein → But 2 enoyl acyl carrier protein + H2O  (cytosol)
   Genes: MBLCLPDI_01089

40. Butyryl acyl carrier proteinmalonyl CoA C acyltransferase (BTMAT1)
   But 2 enoyl acyl carrier protein + H+ + NADH → Butyryl acyl carrier protein + NAD+  (cytosol)
   Genes: MBLCLPDI_01077

41. CDP Diacylglycerol synthetase Lactis specific (DASYN_LLA)
   CTP + H+ + 0.01 Phosphatidic acid Lactis specific ⇌ 0.01 CDPdiacylglycerol lactis specific + Diphosphate  (cytosol)
   Genes: MBLCLPDI_00776

42. Phosphatidylglycerol synthase lactis specific (PGSA_LLA)
   0.01 CDPdiacylglycerol lactis specific + Glycerol 3-phosphate ⇌ CMP + H+ + 0.01 Phosphatidylglycerophosphate lactis specific  (cytosol)
   Genes: MBLCLPDI_00571

43. Cardiolipin Synthase lactis specific (CLPNS_LLA)
   0.02 Phospatidylglycerol Lactis specific ⇌ 0.01 Cardiolipin lactis specific + Glycerol  (cytosol)
   Genes: MBLCLPDI_01949

44. Diacylglycerol kinase Lactis specific (DAGK_LLA)
   0.01 1 2 diacylglycerol lactis specific + ATP → ADP + H+ + 0.01 Phosphatidic acid Lactis specific  (cytosol)
   Genes: MBLCLPDI_00825

45. DCMP deaminase (DCMPDA_1)
   DCMP + H2O → DUMP + Ammonia  (cytosol)
   Genes: MBLCLPDI_00726

46. 1 4 dihydroxy 2 naphthoate octaprenyltransferase (DHNAOT_1)
   1,4-Dihydroxy-2-naphthoate + NAD+ + All-trans-Octaprenyl diphosphate → 2-Demethylmenaquinone 8 + CO2 + NADH + Diphosphate  (cytosol)
   Genes: MBLCLPDI_01210

47. Aldose 1 epimerase (GALM)
   D-Galactose ⇌ Alpha D galactose  (cytosol)
   Genes: MBLCLPDI_01697

48. Galactokinase (GALK2)
   Alpha D galactose + ATP → ADP + Alpha-D-Galactose 1-phosphate + H+  (cytosol)
   Genes: MBLCLPDI_01933

49. Glycyl tRNA synthetase (GLYTRS_1)
   ATP + Glycine + TRNA(Gly) → AMP + Glycyl-tRNA(Gly) + H+ + Diphosphate  (cytosol)
   Genes: MBLCLPDI_00829 and MBLCLPDI_00828

50. Histidyl tRNA synthetase (HISTRS_1)
   ATP + L-Histidine + TRNA(His) → AMP + H+ + L-Histidyl-tRNA(His) + Diphosphate  (cytosol)
   Genes: MBLCLPDI_02010

51. Lysyl tRNA synthetase (LYSTRS_1)
   ATP + L-Lysine + TRNA(Lys) → AMP + H+ + L-Lysine-tRNA (Lys) + Diphosphate  (cytosol)
   Genes: MBLCLPDI_00289

52. Malolactic enzyme (MALLAC)
   H+ + L-Malate → CO2 + L-Lactate  (cytosol)
   Genes: MBLCLPDI_01690

53. Methionyl tRNA synthetase (METTRS_1)
   ATP + L-Methionine + TRNA(Met) → AMP + H+ + L-Methionyl-tRNA (Met) + Diphosphate  (cytosol)
   Genes: MBLCLPDI_00228

54. NADH oxidase (NOX), EC 1.6.3.1, 1.6.3.3
   H+ + NADH + O2 → Hydrogen peroxide + NAD+  (cytosol)
   Genes: MBLCLPDI_00072
   Rhea 11264, 11265; KEGG R07171; MetaNetX MNXR102010

55. NADH oxidase H2O forming (NOX2)
   2 H+ + 2 NADH + O2 → 2 H2O + 2 NAD+  (cytosol)
   Genes: MBLCLPDI_00072 Closed in the default model.

56. NADH peroxidase (NADHPO), EC 1.11.1.1
   Hydrogen peroxide + H+ + NADH → 2 H2O + NAD+  (cytosol)
   Genes: MBLCLPDI_00072
   Rhea 18509, 18510; KEGG R00090; MetaNetX MNXR101879 Closed in the default model.

57. Peptidoglycan glycosyltransferase (PGGT2)
   Undecaprenyl-diphospho-N-acetylmuramoyl-(N-acetylglucosamine)-L-alanyl-D-glutamyl-L-lysyl-D-alanyl-D-alanine → Peptidoglycan + Undecaprenyl diphosphate  (cytosol)
   Genes: (MBLCLPDI_01404 and MBLCLPDI_01007 and MBLCLPDI_00669) or (MBLCLPDI_01404 and MBLCLPDI_01007 and MBLCLPDI_01346)

58. Prenyl transferase (PREN)
   Farnesyl diphosphate + 4 Isopentenyl diphosphate → All-trans-Heptaprenyl diphosphate + 4 Diphosphate  (cytosol)
   Genes: MBLCLPDI_01211

59. Pyrimidine nucleoside phosphorylase pyrimidine nucleoside (PYNP4)
   Phosphate + Pyrimidine nucleoside ⇌ Pyrimidine + Alpha-D-Ribose 1-phosphate  (cytosol)
   Genes: MBLCLPDI_00119

60. Seryl tRNA synthetase (SERTRS_1)
   ATP + L-Serine + TRNA(Ser) → AMP + H+ + Diphosphate + L-Seryl-tRNA(Ser)  (cytosol)
   Genes: MBLCLPDI_00103

61. Thymidine kinase GTPThymidine (TMDK2)
   GTP + Thymidine → DTMP + GDP + H+  (cytosol)
   Genes: MBLCLPDI_00500

62. UDP glucosyltransferase monoacylglycerol (UGT1_LLA)
   0.01 1 2 diacylglycerol lactis specific + UDPglucose → H+ + 0.01 Monoglucosyl 1 2 diacylglycerol + UDP  (cytosol)
   Genes: MBLCLPDI_00672

63. UDP glucosyltransferase diacylglycerol (UGT2_LLA)
   0.01 Monoglucosyl 1 2 diacylglycerol + UDPglucose → 0.01 Diglucosyl 1 2 diacylglycerol + H+ + UDP  (cytosol)
   Genes: MBLCLPDI_00672

64. Aromatic amino acid aminotransferase tyrosine (aratyr1)
   4-Methyl-2-oxopentanoate + L-Tyrosine ⇌ 3-(4-Hydroxyphenyl)pyruvate + L-Leucine  (cytosol)
   Genes: MBLCLPDI_00832

65. Aromatic amino acid aminotransferase tyrosine (aratyr2)
   (S)-3-Methyl-2-oxopentanoate + L-Tyrosine ⇌ 3-(4-Hydroxyphenyl)pyruvate + L-Isoleucine  (cytosol)
   Genes: MBLCLPDI_00832

66. Aromatic amino acid aminotransferase tyrosine (aratyr3)
   Phenylpyruvate + L-Tyrosine ⇌ 3-(4-Hydroxyphenyl)pyruvate + L-Phenylalanine  (cytosol)
   Genes: MBLCLPDI_00832

67. Aromatic amino acid aminotransferase tyrosine (aratyr4)
   Indolepyruvate + L-Tyrosine ⇌ 3-(4-Hydroxyphenyl)pyruvate + L-Tryptophan  (cytosol)
   Genes: MBLCLPDI_00832

68. Aromatic amino acid aminotransferase phenylalanine (araphe3)
   Indolepyruvate + L-Phenylalanine ⇌ Phenylpyruvate + L-Tryptophan  (cytosol)
   Genes: MBLCLPDI_00832

69. Aromatic amino acid aminotransferase phenylalanine (araphe1)
   4-Methyl-2-oxopentanoate + L-Phenylalanine ⇌ L-Leucine + Phenylpyruvate  (cytosol)
   Genes: MBLCLPDI_00832

70. Aromatic amino acid aminotransferase tryptophan (aratry1)
   4-Methyl-2-oxopentanoate + L-Tryptophan ⇌ Indolepyruvate + L-Leucine  (cytosol)
   Genes: MBLCLPDI_00832

71. Aromatic amino acid aminotransferase tryptophan (aratry2)
   (S)-3-Methyl-2-oxopentanoate + L-Tryptophan ⇌ L-Isoleucine + Indolepyruvate  (cytosol)
   Genes: MBLCLPDI_00832

72. Isoleucyl tRNA synthetase (ILETRS_1)
   ATP + L-Isoleucine + TRNA(Ile) → AMP + H+ + L-Isoleucyl-tRNA(Ile) + Diphosphate  (cytosol)
   Genes: MBLCLPDI_00680

73. Aromatic amino acid aminotransferase phenylalanine (araphe2)
   (S)-3-Methyl-2-oxopentanoate + L-Phenylalanine ⇌ L-Isoleucine + Phenylpyruvate  (cytosol)
   Genes: MBLCLPDI_00832

74. Biomass reaction (Growth)
   0.0002165 10-Formyltetrahydrofolate [cytosol] + 0.498716 L-Alanine [cytosol] + 0.0002165 S-Adenosyl-L-methionine [cytosol] + 0.28717 L-Arginine [cytosol] + 0.234029 L-Asparagine [cytosol] + 0.234029 L-Aspartate [cytosol] + 52.5472 ATP [cytosol] + 0.00505328 Calcium [cytosol] + 0.00505328 Chloride [cytosol] + 0.00055921 CoA [cytosol] + 9.70851e-05 Co2+ [cytosol] + 0.129616 CTP [cytosol] + 0.000688333 Cu2+ [cytosol] + 0.0889105 L-Cysteine [cytosol] + 0.0254033 DATP [cytosol] + 0.0262295 DCTP [cytosol] + 0.0262295 DGTP [cytosol] + 0.0254033 dTTP [default] + 0.0002165 FAD [cytosol] + 0.00651927 Fe2+ [cytosol] + 0.00758041 Fe3+ [cytosol] + 0.255489 L-Glutamine [cytosol] + 0.255489 L-Glutamate [cytosol] + 0.59478 Glycine [cytosol] + 0.000970851 Glycerol teichoic acid n45 unlinked unsubstituted [cytosol] + 0.000970851 Glycerol teichoic acid n45 unlinked D ala substituted [cytosol] + 0.000970851 Glycerol teichoic acid n45 unlinked glucose substituted [cytosol] + 0.208826 GTP [cytosol] + 47.1848 H2O [cytosol] + 0.0919765 L-Histidine [cytosol] + 0.28206 L-Isoleucine [cytosol] + 0.189503 Potassium [cytosol] + 0.437399 L-Leucine [cytosol] + 4.85426e-05 Lipoteichoic acid n24 linked glucose substituted [cytosol] + 4.85426e-05 Lipoteichoic acid n24 linked N acetyl D glucosamine [cytosol] + 4.85426e-05 Lipoteichoic acid n24 linked D alanine substituted [cytosol] + 4.85426e-05 Lipoteichoic acid n24 linked unsubstituted [cytosol] + 0.333158 L-Lysine [cytosol] + 0.149206 L-Methionine [cytosol] + 0.00842213 Magnesium [cytosol] + 0.0002165 5,10-Methylenetetrahydrofolate [cytosol] + 0.000670858 Mn2+ [cytosol] + 9.70851e-05 Menaquinol 8 [cytosol] + 0.00177763 NAD+ [cytosol] + 0.00043397 NADP+ [cytosol] + 0.00970851 Peptidoglycan subunit of Bacillus subtilis [cytosol] + 0.179865 L-Phenylalanine [cytosol] + 0.214611 L-Proline [cytosol] + 0.0002165 Pyridoxal 5'-phosphate [cytosol] + 0.0002165 Riboflavin [cytosol] + 0.209502 L-Serine [cytosol] + 0.00421155 Sulfate [cytosol] + 0.0002165 5,6,7,8-Tetrahydrofolate [cytosol] + 0.0002165 Thiamine diphosphate [cytosol] + 0.246292 L-Threonine [cytosol] + 0.0551861 L-Tryptophan [cytosol] + 0.133876 L-Tyrosine [cytosol] + 0.139904 UTP [cytosol] + 0.410827 L-Valine [cytosol] + 0.00033106 Zinc [cytosol] → 52.3774 ADP [cytosol] + 52.3774 H+ [cytosol] + 52.3732 Phosphate [cytosol] + 0.751345 Diphosphate [cytosol]

75. pyrroline 5 carboxylate reductase (P5CRr)
   1-Pyrroline-5-carboxylate + 2 H+ + NADPH ⇌ NADP+ + L-Proline  (cytosol)
   Genes: MBLCLPDI_00374

76. Prolyl tRNA synthetase (PROTRS_1)
   ATP + L-Proline + TRNA(Pro) → AMP + H+ + Diphosphate + L-Prolyl-tRNA(Pro)  (cytosol)
   Genes: MBLCLPDI_00778

77. Alcohol dehydrogenase (propanol) (ALCD3)
   NAD+ + 1-Propanol ⇌ H+ + NADH + Propanal  (cytosol)

78. Cystathionine b synthase (CYSTS_2)
   L-Homocysteine + L-Serine → L-Cystathionine + H2O  (cytosol)
   Genes: MBLCLPDI_01711

79. Cystathionine g lyase (CYSTGL_1)
   L-Cystathionine + H2O → 2-Oxobutanoate + L-Cysteine + Ammonium  (cytosol)
   Genes: MBLCLPDI_00320

80. Cysteinyl tRNA synthetase (CYSTRS_1)
   ATP + L-Cysteine + TRNA(Cys) → AMP + L-Cysteinyl-tRNA(Cys) + H+ + Diphosphate  (cytosol)
   Genes: MBLCLPDI_00330

81. SCYSSL (SCYSSL_1)
   2 Reduced glutathione + S-Sulfo-L-cysteine ⇌ L-Cysteine + Oxidized glutathione + H+ + Sulfite  (cytosol)

82. NAD(P)H-flavin oxidoreductase (FLDO)
   Reduced FMN + NADP+ → FMN + H+ + NADPH  (cytosol)
   Genes: MBLCLPDI_00097

83. Flavodoxin reductase (NADPH) (FLDR), EC 1.19.1.1, 1.19.1.
   Flavodoxin (oxidized) - obsolete + H+ + NADPH → Flavodoxin (reduced) - obsolete + NADP+  (cytosol)

84. Glutaredoxin reductase (GRXR), EC 1.8.4.2
   Glutaredoxin (oxidized) + 2 Reduced glutathione → Glutaredoxin (reduced) + Oxidized glutathione  (cytosol)

85. 2-hydroxyhepta-2,4-diene-1,7-dioate isomerase (HHDDI_1)
   2-Hydroxyhepta-2-4-dienedioate ⇌ 2-Oxohept-3-ene-1,7-dioate  (cytosol)

86. 3-ketoacyl-CoA thiolase (KAT2)
   3-Oxohexanoyl-CoA + CoA → Acetyl-CoA + Butanoyl-CoA  (cytosol)

87. apolipoprotein N acyl transferase (APAT)
   Acetyl-CoA + H2O + 2,3,4,5-Tetrahydrodipicolinate ⇌ N Acetyl L 2 amino 6 oxopimelate + CoA  (cytosol)
   Genes: MBLCLPDI_00695

88. 3-ketoacyl-CoA thiolase (KAT4)
   3-Oxodecanoyl-CoA + CoA → Acetyl-CoA + Octanoyl-CoA (n-C8:0CoA)  (cytosol)

89. Nicotinate phosphoribosyltransferase (NCTPPRT)
   Nicotinate D-ribonucleotide + Diphosphate ⇌ H+ + Nicotinate + 5-Phospho-alpha-D-ribose 1-diphosphate  (cytosol)
   Genes: MBLCLPDI_00310

90. Phosphoglycerate mutase (PGM_1)
   3-Phospho-D-glycerate ⇌ D-Glycerate 2-phosphate  (cytosol)
   Genes: MBLCLPDI_01783

91. Fumarate reductase NADH (FRDx)
   Fumarate + H+ + NADH ⇌ NAD+ + Succinate  (cytosol)
   Genes: MBLCLPDI_01688

92. succinate dehydrogenase menaquinone 7 (SUCD3BC)
   Menaquinone 7 + Succinate ⇌ Fumarate + Menaquinol 7  (cytosol)
   Genes: MBLCLPDI_00097

93. Glutamyl tRNA synthetase (GLUTRS_2)
   ATP + L-Glutamate + TRNA (Glu) → AMP + L-Glutamyl-tRNA(Glu) + H+ + Diphosphate  (cytosol)
   Genes: MBLCLPDI_01336

94. glutamyl tRNA Gln L glutamine amido ligase ADP forming (GLNTAL)
   ATP [cytosol] + L-Glutamine [cytosol] + L-Glutamyl-tRNA(Glu) [cytosol] + H2O [cytosol] ⇌ ADP [cytosol] + L-Glutaminyl-tRNA(Gln) [default] + L-Glutamate [cytosol] + H+ [cytosol] + Phosphate [cytosol]
   Genes: MBLCLPDI_01593 and MBLCLPDI_01592 and MBLCLPDI_01594

95. Glutamyl tRNAgln synthetase (GLUTRS2)
   ATP + L-Glutamate + TRNA(Gln) → AMP + Glutamine tRNA charged with glutamate + H+ + Diphosphate  (cytosol)
   Genes: MBLCLPDI_01336